One subsystem of Model Exported from COBRA Toolbox (hongzhonglu/yeast_GEM_multi_omics_analysis), a genome-scale metabolic model of Saccharomyces cerevisiae S288C: 16 reactions and 21 genes.

reaction | equation | compartment | EC | gene rule | PMID
deoxyribokinase | 2-deoxy-D-ribose + ATP -> 2-deoxy-D-ribose 5-phosphate + ADP + H+ | cytoplasm | - | RBK1 [YCR036W] | -
phosphoglucomutase | D-glucose 6-phosphate <-> D-glucose 1-phosphate | cytoplasm | - | PGM2 [YMR105C] or PGM1 [YKL127W] | -
phosphopentomutase | alpha-D-ribose 1-phosphate(2-) <-> ribose-5-phosphate | cytoplasm | - | PGM1 [YKL127W] or PGM2 [YMR105C] or PRM15 [YMR278W] | -
phosphoribosylpyrophosphate synthetase | ATP + ribose-5-phosphate -> AMP + H+ + PRPP | cytoplasm | - | (PRS1 [YKL181W] and PRS2 [YER099C]) or (PRS1 [YKL181W] and PRS3 [YHL011C]) or (PRS1 [YKL181W] and PRS4 [YBL068W]) or (PRS2 [YER099C] and PRS5 [YOL061W]) or (PRS4 [YBL068W] and PRS5 [YOL061W]) | -
ribose-5-phosphate isomerase | D-ribulose 5-phosphate <-> ribose-5-phosphate | cytoplasm | - | RKI1 [YOR095C] | -
transketolase 1 | D-xylulose 5-phosphate + ribose-5-phosphate <-> glyceraldehyde 3-phosphate + sedoheptulose 7-phosphate | cytoplasm | - | TKL2 [YBR117C] or TKL1 [YPR074C] | -
transaldolase | glyceraldehyde 3-phosphate + sedoheptulose 7-phosphate <-> D-erythrose 4-phosphate + D-fructose 6-phosphate | cytoplasm | - | NQM1 [YGR043C] or TAL1 [YLR354C] | -
transketolase 2 | D-erythrose 4-phosphate + D-xylulose 5-phosphate <-> D-fructose 6-phosphate + glyceraldehyde 3-phosphate | cytoplasm | - | TKL2 [YBR117C] or TKL1 [YPR074C] | -
ribokinase | ATP + D-ribose -> ADP + H+ + ribose-5-phosphate | cytoplasm | - | RBK1 [YCR036W] | -
D-Gluconate:NADP+ 5-oxidoreductase | H+ + NADPH + 5-dehydro-D-gluconate -> NADP(+) + D-gluconate | cytoplasm | - | - | -
glucose 6-phosphate dehydrogenase | D-glucose 6-phosphate + NADP(+) -> 6-O-phosphono-D-glucono-1,5-lactone + H+ + NADPH | cytoplasm | - | ZWF1 [YNL241C] | -
6-phosphogluconolactonase | 6-O-phosphono-D-glucono-1,5-lactone + H2O -> 6-phospho-D-gluconate + H+ | cytoplasm | - | SOL4 [YGR248W] or SOL3 [YHR163W] | -
phosphogluconate dehydrogenase | 6-phospho-D-gluconate + NADP(+) -> CO2 + D-ribulose 5-phosphate + NADPH | cytoplasm | - | GND2 [YGR256W] or GND1 [YHR183W] | -
ribulose 5-phosphate 3-epimerase | D-ribulose 5-phosphate <-> D-xylulose 5-phosphate | cytoplasm | - | RPE1 [YJL121C] | -
ATP:D-Gluconate 6-phosphotransferase | ATP + D-gluconate <-> 6-phospho-D-gluconate + ADP + H+ | cytoplasm | - | YDR248C | -
6-phosphogluconate phosphatase | 6-phospho-D-gluconate + H2O -> phosphate + D-gluconate | cytoplasm | - | - | -

Genes: SOL4, SOL3, RBK1, ZWF1, PGM2, PGM1, GND2, GND1, PRM15, PRS1, PRS2, PRS3, PRS4, PRS5, RKI1, RPE1, NQM1, TAL1, TKL2, TKL1, YDR248C

Subsystem: Pentose phosphate pathway